A KEGG organism pathway
Organism: Aeromonas hydrophila subsp. hydrophila ATCC 7966 (Prokaryotes > Bacteria > other Gammaproteobacteria > Aeromonas)
Projected from a reference pathway through KEGG orthologs, so not all of it need apply to this organism.

[Reactions]
- L-Aspartate => L-Asparagine. ATP + L-Aspartate + Ammonia <=> AMP + Diphosphate + L-Asparagine (R00483, EC 6.3.1.1). Catalysed by aspartate--ammonia ligase: asnA (AHA_4068).
- L-Asparagine => L-Aspartate. L-Asparagine + H2O <=> L-Aspartate + Ammonia (R00485, EC 3.5.1.1). Catalysed by L-asparaginase: AHA_3365, AHA_3828.
- 3-Cyano-L-alanine => gamma-Glutamyl-beta-cyanoalanine. 3-Cyano-L-alanine + L-Glutamate <=> gamma-Glutamyl-beta-cyanoalanine + H2O (R03970, EC 2.3.2.2). Catalysed by gamma-glutamyltranspeptidase / glutathione hydrolase: AHA_3049.
- 3-Aminopropiononitrile => gamma-Glutamyl-beta-aminopropiononitrile. 3-Aminopropiononitrile + L-Glutamate <=> gamma-Glutamyl-beta-aminopropiononitrile + H2O (R03971, EC 2.3.2.2). Catalysed by gamma-glutamyltranspeptidase / glutathione hydrolase: AHA_3049.
- Dhurrin => (S)-4-Hydroxymandelonitrile. Dhurrin + H2O <=> (S)-4-Hydroxymandelonitrile + beta-D-Glucose (R10035, EC 3.2.1.21). Catalysed by beta-glucosidase: AHA_2689.
- Glycine <=> L-Serine. 5,10-Methylenetetrahydrofolate + Glycine + H2O <=> Tetrahydrofolate + L-Serine (R00945, EC 2.1.2.1). Catalysed by glycine hydroxymethyltransferase: glyA (AHA_3336).
- Prunasin => Mandelonitrile. Prunasin + H2O <=> Mandelonitrile + D-Glucose (R02558, EC 3.2.1.21). Catalysed by beta-glucosidase: AHA_2689.
- Amygdalin => Prunasin. Prunasin + D-Glucose <=> Amygdalin + H2O (R02985, EC 3.2.1.21). Catalysed by beta-glucosidase: AHA_2689.
- Lotaustralin => (2R)-2-Hydroxy-2-methylbutanenitrile. Lotaustralin + H2O <=> (2R)-2-Hydroxy-2-methylbutanenitrile + beta-D-Glucose (R10039, EC 3.2.1.21). Catalysed by beta-glucosidase: AHA_2689.
- Linamarin => Acetone cyanohydrin. Linamarin + H2O <=> Acetone cyanohydrin + beta-D-Glucose (R10040, EC 3.2.1.21). Catalysed by beta-glucosidase: AHA_2689.

The pathway described above: Cyanoamino acid metabolism - Aeromonas hydrophila subsp. hydrophila ATCC 7966
KEGG pathway aha00460
Class: Metabolism > Metabolism of other amino acids
